One subsystem of AGORA2 Streptococcus mitis bv 2 str F0392, a genome-scale metabolic model of Streptococcus mitis bv 2 str F0392, version 2.01: 4 reactions and 5 genes.

1. L-Glutamate 5-Semialdehyde Dehydratase (Spontaneous)
   L-Glutamate 5-semialdehyde => 1-Pyrroline-5-carboxylate + H2O + H+  (cytosol)

2. ornithine carbamoyltransferase, EC 2.1.3.3
   Carbamoyl phosphate + Ornithine <=> L-citrulline + H+ + phosphate  (cytosol)
   Genes: 768726.4.1267_21.peg

3. Ornithine Decarboxylase, EC 4.1.1.17
   H+ + Ornithine => CO2 + Putrescine  (cytosol)
   Genes: WP_000856537.1 or HMPREF9178_RS09875

4. Spermidine Synthase, EC 2.5.1.16
   S-Adenosylmethioninamine + Putrescine => 5-Methylthioadenosine + H+ + Spermidine  (cytosol)
   Genes: WP_000366725.1 or HMPREF9178_RS03695

Subsystem: Urea cycle